Path2Models BMID000000142763: Pentose phosphate pathway
Organism: Thermoplasmatales archaeon BRNA1
15 reactions and 12 genes.
The model assigns no subsystems; reactions are grouped by the KEGG pathway of their KEGG reaction, so a group may be only a fragment of its pathway. Arrows are two-way because the pipeline did not curate directions.

1. D-fructose-1,6-bisphosphate D-glyceraldehyde-3-phosphate-lyase (glycerone-phosphate-forming), EC 4.1.2.13
   D-fructofuranose 1,6-bisphosphate(4-) <-> D-glyceraldehyde 3-phosphate + glycerone phosphate  (intracellular)
   Genes: TALC_00560 or TALC_00681

2. Sedoheptulose-7-phosphate:D-glyceraldehyde-3-phosphate glycolaldehyde transferase, EC 2.2.1.1
   sedoheptulose 7-phosphate(2-) + D-glyceraldehyde 3-phosphate <-> D-xylulose 5-phosphate(2-) + D-ribose 5-phosphate  (intracellular)
   Genes: TALC_00193 or TALC_00194

3. ATP:D-ribose-5-phosphate diphosphotransferase, EC 2.7.6.1
   H(+) + AMP + 5-phosphoribosyl diphosphate <-> ATP + D-ribose 5-phosphate  (intracellular)
   Genes: TALC_00147

4. D-ribose-5-phosphate aldose-ketose-isomerase, EC 5.3.1.20, 5.3.1.6
   D-ribulose 5-phosphate(2-) <-> D-ribose 5-phosphate  (intracellular)
   Genes: TALC_00307

5. D-Ribose 1,5-phosphomutase, EC 5.4.2.2, 5.4.2.7
   alpha-D-ribose 1-phosphate(2-) <-> D-ribose 5-phosphate  (intracellular)
   Genes: TALC_00241

6. D-Ribulose-5-phosphate 3-epimerase, EC 5.1.3.1
   D-xylulose 5-phosphate(2-) <-> D-ribulose 5-phosphate(2-)  (intracellular)
   Genes: TALC_00519

7. D-arabino-hex-3-ulose-6-phosphate formaldehyde-lyase (D-ribulose-5-phosphate-forming), EC 4.1.2.-, 4.1.2.43
   D-ribulose 5-phosphate(2-) + formaldehyde <-> D-arabino-hex-3-ulose 6-phosphate(2-)  (intracellular)
   Genes: TALC_01565

8. D-arabino-hex-3-ulose-6-phosphate isomerase, EC 5.3.1.27
   beta-D-fructofuranose 6-phosphate(2-) <-> D-arabino-hex-3-ulose 6-phosphate(2-)  (intracellular)
   Genes: TALC_01384 or TALC_01565

9. D-Fructose 6-phosphate:D-glyceraldehyde-3-phosphate glycolaldehyde transferase, EC 2.2.1.1
   D-xylulose 5-phosphate(2-) + D-erythrose 4-phosphate(2-) <-> D-glyceraldehyde 3-phosphate + beta-D-fructofuranose 6-phosphate(2-)  (intracellular)
   Genes: TALC_00193 or TALC_00194

10. sedoheptulose-7-phosphate:D-glyceraldehyde-3-phosphate glyceronetransferase, EC 2.2.1.2
   D-erythrose 4-phosphate(2-) + beta-D-fructofuranose 6-phosphate(2-) <-> sedoheptulose 7-phosphate(2-) + D-glyceraldehyde 3-phosphate  (intracellular)
   Genes: TALC_00195

11. D-Fructose-1,6-bisphosphate 1-phosphohydrolase, EC 3.1.3.11
   H2O + D-fructofuranose 1,6-bisphosphate(4-) <-> beta-D-fructofuranose 6-phosphate(2-) + phosphate  (intracellular)
   Genes: TALC_00681

12. alpha-D-Glucose 6-phosphate ketol-isomerase, EC 5.3.1.9
   beta-D-fructofuranose 6-phosphate(2-) <-> alpha-D-glucose 6-phosphate(2-)  (intracellular)
   Genes: TALC_00585

13. alpha-D-Glucose 6-phosphate ketol-isomerase, EC 5.1.3.15, 5.3.1.9
   alpha-D-glucose 6-phosphate(2-) <-> beta-D-glucose 6-phosphate(2-)  (intracellular)
   Genes: TALC_00585

14. ATP:D-fructose-6-phosphate 1-phosphotransferase, EC 2.7.1.11
   H(+) + D-fructofuranose 1,6-bisphosphate(4-) + ADP <-> ATP + beta-D-fructofuranose 6-phosphate(2-)  (intracellular)
   Genes: TALC_00681

15. ADP:D-fructose-6-phosphate 1-phosphotransferase, EC 2.7.1.146
   H(+) + AMP + D-fructofuranose 1,6-bisphosphate(4-) <-> ADP + beta-D-fructofuranose 6-phosphate(2-)  (intracellular)
   Genes: TALC_00681

Genes: TALC_00560, TALC_00681, TALC_00585, TALC_00147, TALC_00193, TALC_00194, TALC_00307, TALC_00519, TALC_00195, TALC_00241, TALC_01565, TALC_01384